One subsystem of AGORA2 Streptococcus agalactiae 09mas018883, a genome-scale metabolic model of Streptococcus agalactiae 09mas018883, version 2.01: 17 reactions and 19 genes.

- 3,4-Dihydroxypyridine + O-Acetyl-L-serine <=> 3-(3,4-Dihydroxypyridin-1-yl)-L-alanine + Acetate + 2 H+ in the cytosol. O3-Acetyl-L-serine acetate-lyase (adding 3,4-dihydroxypyridin-1-yl), encoded by WP_000262516.1 or BSA_RS06105.
- L-aspartate + ATP => 4-Phospho-L-aspartate + ADP in the cytosol. aspartate kinase, irreversible, encoded by 1309806.3.339.peg.
- L-Aspartate 4-semialdehyde + NADP+ + phosphate <=> 4-Phospho-L-aspartate + H+ + NADPH in the cytosol. aspartate-semialdehyde dehydrogenase (EC 1.2.1.11), encoded by 1309806.3.1035_2.peg.
- Choline + NAD+ => betaine aldehyde + H+ + NADH in the cytosol. choline dehydrogenase (EC 1.1.1.-, 1.1.1.1), encoded by BSA_RS00430 or BSA_RS00425 or QOR44_RS07990 [WP_001200719.1] or BSA_RS02545.
- S-Aminomethyldihydrolipoylprotein + 5,6,7,8-Tetrahydrofolate => Dihydrolipolprotein + 5,10-Methylenetetrahydrofolate + Ammonium in the cytosol. glycine cleavage complex (EC 2.1.2.10), encoded by WP_000685109.1 or BSA_RS00300.
- L-serine + 5,6,7,8-Tetrahydrofolate <=> Glycine + H2O + 5,10-Methylenetetrahydrofolate in the cytosol. Glycine Hydroxymethyltransferase, Reversible (EC 2.1.2.1), encoded by 1309806.3.1054.peg.
- L-threonine <=> Acetaldehyde + Glycine in the cytosol. Threonine Aldolase (EC 4.1.2.5), encoded by 1309806.3.1732.peg.
- H+ + 3-hydroxypyruvate + NADH <=> D-glycerate + NAD+ in the cytosol. glycerate dehydrogenase (EC 1.1.1.29), encoded by BSA_RS09235 or BSA_RS09235 or BSA_RS09235.
- H+ + 3-hydroxypyruvate + NADPH <=> D-glycerate + NADP+ in the cytosol. Glycerate dehydrogenase (NADP) (EC 1.1.1.79, 1.1.1.81), encoded by BSA_RS09235 or BSA_RS09235.
- L-homoserine + NAD+ <=> L-Aspartate 4-semialdehyde + H+ + NADH in the cytosol. homoserine dehydrogenase (NADH) (EC 1.1.1.3), encoded by 1309806.3.1099.peg.
- L-homoserine + NADP+ <=> L-Aspartate 4-semialdehyde + H+ + NADPH in the cytosol. homoserine dehydrogenase (NADPH) (EC 1.1.1.3), encoded by 1309806.3.1099.peg.
- ATP + L-homoserine => ADP + H+ + O-phosphonato-L-homoserine(2-) in the cytosol. homoserine kinase (EC 2.7.1.39), encoded by 1309806.3.1098_6.peg.
- H2O + O-phosphonato-L-homoserine(2-) => phosphate + L-threonine in the cytosol. Threonine Synthase (EC 4.2.3.1), encoded by 1309806.3.54.peg.
- L-threonine => 2-Oxobutanoate + Ammonium in the cytosol. L-Threonine Deaminase (EC 4.3.1.19), no gene assigned.
- 3-Phospho-D-glycerate + NAD+ <=> 3-phosphonatooxypyruvate(3-) + H+ + NADH in the cytosol. 3-Phospho-D-glycerateNAD+ 2-oxidoreductase (EC 1.1.1.95), encoded by 1309806.3.1537.peg.
- 3-phosphonatooxypyruvate(3-) + L-glutamate => 2-Oxoglutarate + O-Phospho-L-serine in the cytosol. Phosphoserine Transaminase (EC 2.6.1.52), encoded by 1309806.3.1539_2.peg.
- H2O + O-Phospho-L-serine => phosphate + L-serine in the cytosol. Phosphoserine Phosphatase (L-Serine) (EC 3.1.3.3), encoded by 1309806.3.557_4.peg.

Subsystem: Glycine, serine, alanine, and threonine metabolism